AGORA2 Acinetobacter junii CIP 107470: Beta-alanine metabolism
Organism: Acinetobacter junii CIP 107470
9 reactions and 14 genes.

reaction | equation | compartment | EC | gene rule | PMID
1, 3-Diaminopropane:Oxygen Oxidoreductase (Deaminating) | trimethylenediaminium + H2O + O2 → beta-Aminopropion aldehyde + Hydrogen peroxide + Ammonium | cytosol | - | WP_035336222.1 | -
Beta-Aminopropion Aldehyde:NAD+ Oxidoreductase | beta-Aminopropion aldehyde + H2O + NAD+ → beta-alanine + 2 H+ + NADH | cytosol | - | WP_004911212.1 or F953_RS14470 or F953_RS07330 or F953_RS14480 or F953_RS03105 | -
N-(D-1-carboxyethyl)-beta-alanine:NAD+ oxidoreductase(beta-alanine-forming) | beta-Alanopine + H2O + NAD+ ⇌ beta-alanine + H+ + NADH + Pyruvate | cytosol | - | F953_RS16090 | -
2,2-iminodipropanoate:NAD+ oxidoreductase (L-alanine-forming) | Alanopine + H2O + NAD+ ⇌ L-alanine + H+ + NADH + Pyruvate | cytosol | - | WP_004912291.1 | -
3-Hydroxyisobutyryl-Coenzyme A Hydrolase | 3-hydroxypropanoyl-CoA(4-) + H2O → 3-hydroxypropionate + CoA + H+ | cytosol | 3.1.2.4 | F953_RS07865 | -
Aminobutyraldehyde Dehydrogenase | 4-Aminobutanal + H2O + NAD+ → 4-Aminobutanoate + 2 H+ + NADH | cytosol | 1.2.1.-, 1.2.1.19, 1.2.1.3 | (F953_RS07330 or F953_RS14470 or WP_004911212.1 or F953_RS03105 or F953_RS14480) or (F953_RS16235 or asd) | -
4-Aminobutyraldehyde:nad[c]+ oxidoreductase | 4-Aminobutanal + H2O + NADP+ ⇌ 4-Aminobutanoate + 2 H+ + NADPH | cytosol | 1.2.1.3 | F953_RS14480 or F953_RS03105 or WP_004911212.1 or F953_RS14470 or F953_RS07330 | -
Aspartate 1-Decarboxylase | L-aspartate + H+ → beta-alanine + CO2 | cytosol | 4.1.1.11, 4.1.1.15 | 1217666.3.2659.peg | -
beta-Alanyl-CoA cmmonia-lyase | beta-Alanyl-CoA ⇌ H+ + Ammonium + acryloyl-CoA(4-) | cytosol | - | F953_RS17140 or WP_004957372.1 | -